Selenocompound metabolism - Paenarthrobacter sp. YJN-5
KEGG pathway payj00450
Organism: Paenarthrobacter sp. YJN-5 (Prokaryotes > Bacteria > Actinomycetota > Paenarthrobacter)
The steps and any description are KEGG's general ones. This genome's genes are matched to them by orthology.
Only part of this genome's gene assignments is listed here.
Class: Metabolism > Metabolism of other amino acids

[Reactions]
  Selenate => Adenylyl selenate. ATP + Selenate <=> Diphosphate + Adenylyl selenate (R04929, EC 2.7.7.4). Catalysed by sulfate adenylyltransferase subunit 2: cysD (HMI59_05475).
  Selenohomocysteine => L-Selenomethionine. Selenohomocysteine + 5-Methyltetrahydropteroyltri-L-glutamate <=> L-Selenomethionine + Tetrahydropteroyltri-L-glutamate (R09365, EC 2.1.1.13). Catalysed by 5-methyltetrahydrofolate--homocysteine methyltransferase: metH (HMI59_01210).
  Selenite => Hydrogen selenide. Hydrogen selenide + 3 NADP+ + 3 H2O <=> Selenite + 3 NADPH + 5 H+ (R03596, EC 1.8.1.9). Catalysed by thioredoxin reductase (NADPH): trxB (HMI59_00055), trxB (HMI59_03030), trxB (HMI59_20185), trxB (HMI59_21860).
  Methylselenic acid => Methaneselenol. 2 NADPH + 2 H+ + Methylselenic acid <=> 2 NADP+ + 2 H2O + Methaneselenol (R09372, EC 1.8.1.9). Catalysed by thioredoxin reductase (NADPH): trxB.
